Ubiquinone Biosynthesis in Saccharomyces cerevisiae S288C
Subsystem of Results_151006_Aerobic_0.25_iMM904_NADcorrected_1127_FTHFLm_Rintala_Aerobic (tlawrence3/Tasmanian-Devil), a genome-scale metabolic model of Saccharomyces cerevisiae S288C. It holds 5 reactions.
The model file names no subsystems; reactions are grouped by the subsystem or pathway that their identifiers have in BiGG, VMH, KEGG or MetaCyc, so a group may be only a fragment of its pathway.

reaction | equation | compartment | EC | gene rule | PMID
3  4 hydroxyphenyl  lactate formation | 3 4 Hydroxyphenyl pyruvate + H + Nicotinamide adenine dinucleotide reduced => 3 4 Hydroxyphenyl lactate + Nicotinamide adenine dinucleotide | mitochondrion | 1.1.1.222, 1.1.1.237 | - | -
4 hydroxycinnamate formation | 3 4 Hydroxyphenyl lactate => trans 4 Hydroxycinnamate + H2O | mitochondrion | 4.2.1.- | - | -
P coumaroyl CoA formation | trans 4 Hydroxycinnamate + ATP + Coenzyme_A => AMP + p coumaroyl CoA + Diphosphate | mitochondrion | 6.2.1.12 | - | -
4 hydroxybenzoyl CoA formation | Coenzyme_A + p coumaroyl CoA + H2O + Nicotinamide adenine dinucleotide => 4 hydroxybenoyl CoA + Acetyl_CoA + H + Nicotinamide adenine dinucleotide reduced | mitochondrion | - | - | -
4 hydroxybenzoate formation | 4 hydroxybenoyl CoA + H2O => 4_Hydroxybenzoate + Coenzyme_A + H | mitochondrion | 3.1.2.23 | - | -